Organism: Bos taurus
Category: Metabolite Pathway / Metabolic
Propagated by homology from SMP0018521

## Description
A triglyceride (TG, triacylglycerol, TAG, or triacylglyceride) is an ester derived from glycerol and three fatty acids. Triglycerides are the main constituents of body fat in humans and other animals, as well as vegetable fat. They are also present in the blood to enable the bidirectional transference of adipose fat and blood glucose from the liver, and are a major component of human skin oils. (Wikipedia) De novo biosynthesis of triglycerides is also known as the phosphatidic acid pathway, and it is mainly associated with the liver and adipose tissue. All membrane-localized enzymes are coloured dark green in the image. First, dihydroxyacetone phosphate (or glycerone phosphate) from glycolysis is used by the cytosolic enzyme glycerol-3-phosphate dehydrogenase [NAD(+)] to synthesize sn-glycerol 3-phosphate. Second, the mitochondrial outer membrane enzyme glycerol-3-phosphate acyltransferase esterifies an acyl-group to the sn-1 position of sn-glycerol 3-phosphate to form 1-acyl-sn-glycerol 3-phosphate (lysophosphatidic acid or LPA). The next three steps are localized to the endoplasmic reticulum membrane. The enzyme 1-acyl-sn-glycerol-3-phosphate acyltransferase converts LPA into phosphatidic acid (1,2-diacyl-sn-glycerol 3-phosphate) by esterifying an acyl-group to the sn-2 position of the glycerol backbone. Next, magnesium-dependent phosphatidate phosphatase catalyzes the conversion of phosphatidic acid into diacylglycerol. Last, the enzyme diacylglycerol O-acyltransferase synthesizes triacylglycerol from diacylglycerol and a fatty acyl-CoA.

## Proteins
Glycerol-3-phosphate dehydrogenase [NAD(+)], cytoplasmic (GPD1, Q5EA88)

## Metabolites
Coenzyme A; DG(18:0/20:3(5Z,8Z,11Z)/0:0); Dihydroxyacetone phosphate; Glycerol 3-phosphate; Hydrogen Ion; LysoPA(18:0/0:0); Meadoyl-CoA; NAD; NADH; PA(18:0/20:3(5Z,8Z,11Z)); Phosphate; Stearoyl-CoA; TG(18:0/20:3(5Z,8Z,11Z)/18:3(6Z,9Z,12Z)); Water; γ-Linolenoyl-CoA

## Reactions among these elements
1. Dihydroxyacetone phosphate + NADH => Glycerol 3-phosphate + NAD; catalysed by Glycerol-3-phosphate dehydrogenase [NAD(+)], cytoplasmic (GPD1)
2. Stearoyl-CoA + Glycerol 3-phosphate => Coenzyme A + LysoPA(18:0/0:0); catalysed by Glycerol-3-phosphate acyltransferase (GNPAT), glycerol-3-phosphate acyltransferase
3. LysoPA(18:0/0:0) + Meadoyl-CoA => Coenzyme A + PA(18:0/20:3(5Z,8Z,11Z)); catalysed by 1-Acyl-sn-glycerol-3-phosphate acyltransferase (AGPAT1)
4. PA(18:0/20:3(5Z,8Z,11Z)) + Water => DG(18:0/20:3(5Z,8Z,11Z)/0:0) + Phosphate; catalysed by Phosphatidate phosphatase
5. DG(18:0/20:3(5Z,8Z,11Z)/0:0) + γ-Linolenoyl-CoA => TG(18:0/20:3(5Z,8Z,11Z)/18:3(6Z,9Z,12Z)) + Coenzyme A; catalysed by Diacylglycerol O-acyltransferase

## References
PMID 16305752, PMID 16276094, PMID 11860120, PMID 19393038, PMID 11827942, PMID 12077321

Pathway: De Novo Triacylglycerol Biosynthesis TG(18:0/20:3(5Z,8Z,11Z)/18:3(6Z,9Z,12Z)) (SMP0152346)